# Nucleotide metabolism - Haloimpatiens lingqiaonensis
KEGG pathway hlq01232
Organism: Haloimpatiens lingqiaonensis (Prokaryotes > Bacteria > Clostridia > Haloimpatiens)
Genes are placed on KEGG's reference pathway by orthology. The organism may not use every step.
Only part of this genome's gene assignments is listed here.
Class: Pathway map

## Reactions
Xanthosine 5'-phosphate => GMP. ATP + Xanthosine 5'-phosphate + Ammonia <=> AMP + Diphosphate + GMP (R01230, EC 6.3.5.2). Catalysed by GMP synthase (glutamine-hydrolysing): guaA (ACHF1L_04455).
Xanthosine 5'-phosphate => GMP. ATP + Xanthosine 5'-phosphate + L-Glutamine + H2O <=> AMP + Diphosphate + GMP + L-Glutamate (R01231, EC 6.3.5.2). Catalysed by GMP synthase (glutamine-hydrolysing): guaA.
UMP <=> UDP. ATP + UMP <=> ADP + UDP (R00158, EC 2.7.4.22). Catalysed by uridylate kinase: pyrH (ACHF1L_08330).
Hypoxanthine => IMP. IMP + Diphosphate <=> Hypoxanthine + 5-Phospho-alpha-D-ribose 1-diphosphate (R01132, EC 2.4.2.8). Catalysed by hypoxanthine phosphoribosyltransferase: hpt (ACHF1L_14600).
Guanine => GMP. GMP + Diphosphate <=> Guanine + 5-Phospho-alpha-D-ribose 1-diphosphate (R01229, EC 2.4.2.8). Catalysed by hypoxanthine phosphoribosyltransferase: hpt.
Uracil => UMP. UMP + Diphosphate <=> Uracil + 5-Phospho-alpha-D-ribose 1-diphosphate (R00966, EC 2.4.2.9). Catalysed by uracil phosphoribosyltransferase: upp (ACHF1L_03875).
Xanthine => Xanthosine 5'-phosphate. Xanthosine 5'-phosphate + Diphosphate <=> Xanthine + 5-Phospho-alpha-D-ribose 1-diphosphate (R02142, EC 2.4.2.8). Catalysed by hypoxanthine phosphoribosyltransferase: hpt.
